One subsystem of Lactobacillus plantarum strain FlyG3.1.8 (Tjmoutinho/Lactobacillus), a genome-scale metabolic model of Lactiplantibacillus plantarum: 4 reactions and 4 genes.
The model file names no subsystems; reactions are grouped by the subsystem or pathway that their identifiers have in BiGG, VMH, KEGG or MetaCyc, so a group may be only a fragment of its pathway.

1. N-Acetyl-beta-alanine amidohydrolase, EC 3.5.1.21
   H2O + N-Acetyl-beta-alanine ⇌ Acetate + beta-Alanine  (cytosol)
   Genes: 1590_._617_._peg_._2730

2. 3-aminopropanal:NAD+ oxidoreductase, EC 1.2.1.-, 1.2.1.19, 1.2.1.3
   NADH + 2 H+ + beta-Alanine ⇌ H2O + NAD + 3-Aminopropanal  (cytosol)
   Genes: 1590_._617_._peg_._1572

3. beta-alanyl-CoA ammonia-lyase (acryloyl-CoA-forming), EC 4.3.1.6
   beta-Alanyl-CoA ⇌ NH3 + Acrylyl-CoA  (cytosol)
   Genes: 1590_._617_._peg_._2578

4. L-aspartate 1-carboxy-lyase (beta-alanine-forming), EC 4.1.1.11, 4.1.1.15
   L-Aspartate + H+ → CO2 + beta-Alanine  (cytosol)
   Genes: 1590_._617_._peg_._874

Genes: 1590_._617_._peg_._2730, 1590_._617_._peg_._2578, 1590_._617_._peg_._874, 1590_._617_._peg_._1572

Subsystem: beta-Alanine metabolism